One subsystem of NT5014 (franciscozorrilla/melanie_screen_GEMs), a genome-scale metabolic model of an organism or community that the file does not name: 15 reactions and 2 genes.
The model file names no subsystems; reactions are grouped by the subsystem or pathway that their identifiers have in BiGG, VMH, KEGG or MetaCyc, so a group may be only a fragment of its pathway.

- Acetyl-CoA + H2O + 2,3,4,5-Tetrahydrodipicolinate -> CoA + N Acetyl L 2 amino 6 oxopimelate in the cytosol. Tetrahydrodipicolinate acetyltransferase (EC 2.3.1.-, 2.3.1.89), no gene assigned.
- L-Glutamate + N Acetyl L 2 amino 6 oxopimelate -> 2-Oxoglutarate + N6 Acetyl LL 2 6 diaminopimelate in the cytosol. Acetyl L L diaminopimelate aminotransferase, no gene assigned.
- H2O + N6 Acetyl LL 2 6 diaminopimelate <-> LL-2,6-Diaminoheptanedioate + Acetate in the cytosol. N6 acetyl LL 2 6 diaminoheptanedioate amidohydrolase, encoded by NZ_DS499577_1_1115.
- 2-Oxoglutarate + L Ornithine -> L-Glutamate + L-Glutamate 5-semialdehyde in the cytosol. Ornithine transaminase (EC 2.6.1.13), no gene assigned.
- N2-Acetyl-L-ornithine + L-Glutamate <-> N-Acetyl-L-glutamate + L Ornithine in the cytosol. Ornithine transacetylase (EC 2.3.1.35), no gene assigned.
- Carbamoyl phosphate + L Ornithine <-> L-Citrulline + H+ + Phosphate in the cytosol. Ornithine carbamoyltransferase (EC 2.1.3.3), no gene assigned.
- (R)-2,3-Dihydroxy-3-methylpentanoate -> H2O + R 2 Oxo 3 methylpentanoate in the cytosol. Dihydroxy acid dehydratase  2 3 dihydroxy 3 methylpentanoate, no gene assigned.
- H2O + L-Isoleucine + NAD+ <-> H+ + NADH + Ammonium + R 2 Oxo 3 methylpentanoate in the cytosol. Isoleucine dehydrogenase (EC 1.4.1.20, 1.4.1.9), no gene assigned.
- H2O + 4-Imidazolone-5-propanoate -> N-Formimidoyl-L-glutamate in the cytosol. Imidazolonepropionase (EC 3.5.2, 3.5.2.7), encoded by NZ_DS499577_1_368.
- H2O + N-Formimidoyl-L-glutamate -> L-Glutamate + Formamide in the cytosol. Formimidoylglutamase (EC 3.5.3.8), no gene assigned.
- Reduced thioredoxin + L methionine R oxide -> H2O + L-Methionine + Oxidized thioredoxin in the cytosol. L methionine R oxide reductase  trdrd, no gene assigned.
- Reduced thioredoxin + L Methionine S oxide -> H2O + L-Methionine + Oxidized thioredoxin in the cytosol. L methionine S oxide reductase  trdrd (EC 1.8.4.13, 1.8.4.14), no gene assigned.
- H2O + D-O-Phosphoserine -> Phosphate + D-Serine in the cytosol. PSP D (EC 3.1.3.3), no gene assigned.
- L-Cysteate -> CO2 + Taurine in the cytosol. Sulfinoalanine decarboxylase (EC 4.1.1.15, 4.1.1.29), no gene assigned.
- O-Succinyl-L-homoserine + Methanethiol -> H+ + L-Methionine + Succinate in the cytosol. O succinylhomoserine lyase  methanethiol (EC 4.2.99.9), no gene assigned.

Subsystem: Amino acids and related molecules